Limosilactobacillus_mucosae_MAG_02_testmultiplegenomes (TheMEMOLab/SalmonMicrobialGenomeAtlas_SMGA): Alanine, aspartate and glutamate metabolism
Organism: Limosilactobacillus mucosae
11 reactions and 18 genes.
The model file names no subsystems; reactions are grouped by the subsystem or pathway that their identifiers have in BiGG, VMH, KEGG or MetaCyc, so a group may be only a fragment of its pathway.

1. Carbon dioxide ammonia ligase ADP forming carbamate phosphorylating, EC 6.3.4.16, 6.3.4.16-
   2 ATP + H2O + CO2 + Ammonium → 3 H+ + 2 ADP + Phosphate + Carbamoyl phosphate  (cytosol)
   Genes: Limosilactobacillus_mucosae_MAG_02__testmultiplegenomes.RAST.CDS.1394

2. 2 Nomega L argininosuccinate arginine lyase fumarate forming, EC 4.3.2.1
   N(omega)-(L-Arginino)succinate ⇌ Fumarate + L-Arginine  (cytosol)
   Genes: Limosilactobacillus_mucosae_MAG_02__testmultiplegenomes.RAST.CDS.100

3. L Aspartate ammonia lyase, EC 3.5.1.38, 4.3.1.1
   L-Aspartate ⇌ Ammonium + Fumarate  (cytosol)
   Genes: Limosilactobacillus_mucosae_MAG_02__testmultiplegenomes.RAST.CDS.90 or Limosilactobacillus_mucosae_MAG_02__testmultiplegenomes.RAST.CDS.864

4. L Glutamate ammonia ligase ADP forming, EC 6.3.1.2
   ATP + Ammonium + L-Glutamate → H+ + ADP + Phosphate + L-Glutamine  (cytosol)
   Genes: Limosilactobacillus_mucosae_MAG_02__testmultiplegenomes.RAST.CDS.1526

5. L Glutamine amidohydrolase, EC 3.5.1.2, 3.5.1.38, 6.3.5.4
   H2O + L-Glutamine → Ammonium + L-Glutamate  (cytosol)
   Genes: (Limosilactobacillus_mucosae_MAG_02__testmultiplegenomes.RAST.CDS.923 or Limosilactobacillus_mucosae_MAG_02__testmultiplegenomes.RAST.CDS.930 or Limosilactobacillus_mucosae_MAG_02__testmultiplegenomes.RAST.CDS.1055) or (Limosilactobacillus_mucosae_MAG_02__testmultiplegenomes.RAST.CDS.924 or Limosilactobacillus_mucosae_MAG_02__testmultiplegenomes.RAST.CDS.1056)

6. L Aspartate 2 oxoglutarate aminotransferase, EC 2.6.1.1
   2-Oxoglutarate + L-Aspartate ⇌ L-Glutamate + Oxaloacetate  (cytosol)
   Genes: Limosilactobacillus_mucosae_MAG_02__testmultiplegenomes.RAST.CDS.941 or (Limosilactobacillus_mucosae_MAG_02__testmultiplegenomes.RAST.CDS.97 or Limosilactobacillus_mucosae_MAG_02__testmultiplegenomes.RAST.CDS.620)

7. L glutamine D fructose 6 phosphate isomerase deaminating, EC 2.6.1.16
   L-Glutamine + D-Fructose 6-phosphate ⇌ L-Glutamate + D-Glucosamine 6-phosphate  (cytosol)
   Genes: Limosilactobacillus_mucosae_MAG_02__testmultiplegenomes.RAST.CDS.1602

8. L aspartate L glutamine amido ligase AMP forming, EC 6.3.5.4
   ATP + H2O + L-Glutamine + L-Aspartate → 2 H+ + Diphosphate + AMP + L-Glutamate + L-Asparagine  (cytosol)
   Genes: Limosilactobacillus_mucosae_MAG_02__testmultiplegenomes.RAST.CDS.1113

9. L Asparagine amidohydrolase, EC 3.5.1.1, 3.5.1.38
   H2O + L-Asparagine → Ammonium + L-Aspartate  (cytosol)
   Genes: Limosilactobacillus_mucosae_MAG_02__testmultiplegenomes.RAST.CDS.1245

10. L aspartate ammonia ligase AMP forming, EC 6.3.1.1, 6.3.5.4
   ATP + Ammonium + L-Aspartate → 2 H+ + Diphosphate + AMP + L-Asparagine  (cytosol)
   Genes: Limosilactobacillus_mucosae_MAG_02__testmultiplegenomes.RAST.CDS.881

11. aspartate racemase, EC 5.1.1.13
   L-Aspartate ⇌ D-Aspartate  (cytosol)
   Genes: Limosilactobacillus_mucosae_MAG_02__testmultiplegenomes.RAST.CDS.379

Genes: Limosilactobacillus_mucosae_MAG_02__testmultiplegenomes.RAST.CDS.1394, Limosilactobacillus_mucosae_MAG_02__testmultiplegenomes.RAST.CDS.1526, Limosilactobacillus_mucosae_MAG_02__testmultiplegenomes.RAST.CDS.923, Limosilactobacillus_mucosae_MAG_02__testmultiplegenomes.RAST.CDS.930, Limosilactobacillus_mucosae_MAG_02__testmultiplegenomes.RAST.CDS.1055, Limosilactobacillus_mucosae_MAG_02__testmultiplegenomes.RAST.CDS.924, Limosilactobacillus_mucosae_MAG_02__testmultiplegenomes.RAST.CDS.1056, Limosilactobacillus_mucosae_MAG_02__testmultiplegenomes.RAST.CDS.941, Limosilactobacillus_mucosae_MAG_02__testmultiplegenomes.RAST.CDS.97, Limosilactobacillus_mucosae_MAG_02__testmultiplegenomes.RAST.CDS.620, Limosilactobacillus_mucosae_MAG_02__testmultiplegenomes.RAST.CDS.881, Limosilactobacillus_mucosae_MAG_02__testmultiplegenomes.RAST.CDS.1245, Limosilactobacillus_mucosae_MAG_02__testmultiplegenomes.RAST.CDS.90, Limosilactobacillus_mucosae_MAG_02__testmultiplegenomes.RAST.CDS.864, Limosilactobacillus_mucosae_MAG_02__testmultiplegenomes.RAST.CDS.379, Limosilactobacillus_mucosae_MAG_02__testmultiplegenomes.RAST.CDS.1113, Limosilactobacillus_mucosae_MAG_02__testmultiplegenomes.RAST.CDS.1602, Limosilactobacillus_mucosae_MAG_02__testmultiplegenomes.RAST.CDS.100